Pathway: Sulfur relay system - Microbulbifer sp. CNSA002
KEGG pathway mcns04122
Organism: Microbulbifer sp. CNSA002 (Prokaryotes > Bacteria > other Gammaproteobacteria > Microbulbifer)
Projected from a reference pathway through KEGG orthologs, so not all of it need apply to this organism.
Only part of this genome's gene assignments is listed here.
Class: Genetic Information Processing > Folding, sorting and degradation

Ubiquitin and ubiquitin-like proteins (Ubls) are signalling messengers that control many cellular functions, such as cell proliferation, apoptosis, and DNA repair. It is suggested that Ub-protein modification evolved from prokaryotic sulfurtransfer systems. Molybdenum cofactor (Moco) and thiamin are sulfur-containing cofactors whose biosynthesis includes a key sulfur transfer step that uses unique sulfur carrier proteins, MoaD and ThiS. Ubiquitin, MoaD, and ThiS are all structurally related proteins whose C-termini are activated through adenylation by homologous E1-like enzymes. s2T biosynthesis may share similar chemistry with Moco and thiamin synthesis. In Saccharomyces cerevisiae, Urm1 and Uba4 function as part of a ubl protein conjugation system, though they have sequence homology to bacterial sulfur-transfer enzymes and the ability to function in sulfur transfer.

## Interactions and regulation (reference wiring, genes placed by orthology)
* Key: -> activation, -| inhibition, => induced expression, =| repressed expression, --- binding, -+- dissociation, ..> indirect effect, -/- lost interaction, ... state change.
* ACG1BZ_04495 [iscS] -> ACG1BZ_01335 [TST]/ACG1BZ_13870 [TST]
* moaD -> moaE
* tusB -> tusC
* tusD -> tusC; ACG1BZ_14075 [tusE]
* ACG1BZ_14075 [tusE] -> mnmA (binding/association)
* ACG1BZ_04495 [iscS] -> thiI
* thiI --- ACG1BZ_17065 [thiF]
* thiS -> ACG1BZ_17065 [thiF]

## Genes
* mnmA (ACG1BZ_13255): (GenBank) tRNA 2-thiouridine(34) synthase MnmA [K00566; EC 2.8.1.13]
* ACG1BZ_01335: sulfurtransferase [K01011; EC 2.8.1.1, 2.8.1.2]
* ACG1BZ_13870: sulfurtransferase [K01011; EC 2.8.1.1, 2.8.1.2]
* ACG1BZ_17065: HesA/MoeB/ThiF family protein [K03148; EC 2.7.7.73]
* thiI (ACG1BZ_22115): (GenBank) tRNA uracil 4-sulfurtransferase ThiI [K03151; EC 2.8.1.4]
* thiS (ACG1BZ_17080): sulfur carrier protein [K03154]
* moaE (ACG1BZ_00905): (GenBank) molybdopterin synthase catalytic subunit MoaE [K03635; EC 2.8.1.12]
* moaD (ACG1BZ_00900): sulfur-carrier protein [K03636]
* moaC (ACG1BZ_00895): (GenBank) cyclic pyranopterin monophosphate synthase MoaC [K03637; EC 4.6.1.17]
* moaB (ACG1BZ_00890): (GenBank) molybdenum cofactor biosynthesis protein B [K03638; EC 2.7.7.75]
* moaA (ACG1BZ_00880): (GenBank) GTP 3',8-cyclase MoaA [K03639; EC 4.1.99.22]
* ACG1BZ_04495: IscS subfamily cysteine desulfurase [K04487; EC 2.8.1.7]
* tusD (ACG1BZ_14060): tRNA 2-thiouridine synthesizing protein D [K07235; EC 2.8.1.-]
* tusC (ACG1BZ_14065): tRNA 2-thiouridine synthesizing protein C [K07236]
* tusB (ACG1BZ_14070): tRNA 2-thiouridine synthesizing protein B [K07237]
* ACG1BZ_14075: TusE/DsrC/DsvC family sulfur relay protein [K11179; EC 2.8.1.-]
